One subsystem of iPSC_DA (opencobra/cobratoolbox), a genome-scale metabolic model of Homo sapiens: 4 reactions and 200 genes.

reaction | equation | compartment | EC | gene rule | PMID
HMR_7282 | L-Asparagine -> H2O + Protein Asparagine | cytosol | - | - | -
[Protein ADP-Ribosylarginine] Hydrolase | H2O + Protein-Omega-N-(Adenosine-5'-Diphosphate-D-Ribosyl)-L-Arginine -> Adenosine-5'-Diphosphate-Ribose + Protein-L-Arginine | cytosol | - | ADPRH | -
Receptor Protein-Tyrosine Kinase | ATP + Protein-Tyrosine -> ADP + Protein Tyrosine Phosphate | cytosol | - | FGR or MATK or DYRK4 or BTK or FYN or CLK1 or INSRR or MUSK or MAP2K3 or FLT4 or EPHA3 or ROS1 or STYK1 or TNK2 or LTK or ERBB3 or MAP2K4 or TIE1 or FGFR2 or FGFR3 or TESK2 or EPHA8 or TXK or MAP2K7 or FGFR1 or EPHA6 or TYRO3 or JAK2 or ABL1 or PTK6 or HCK or BMX or FLT1 or CSK or DYRK1B or TYK2 or JAK3 or MET or EPHB6 or TESK1 or MAP2K6 or FRK or PTK7 or TTK or CLK4 or ITK or PDGFRB or ZAP70 or EPHA4 or TEK or PTK2B or FLT3 or SRMS or MAP2K2 or DYRK2 or KDR or EPHB2 or PDGFRA or EPHA7 or TEC or BLK or MAP2K5 or IGF1R or NTRK3 or ERBB2 or LMTK3 or EPHA2 or ABL2 or DYRK3 or EPHA5 or EGFR or EPHA1 or NTRK2 or FER or MERTK or EPHB1 or KIT or DYRK1A or FGFR4 or JAK1 or DDR2 or RYK or MST1R or LMTK2 or SYK or RET or AXL or SPRYD3 or PBK or MAP2K1 or ROR2 or PTK2 or ALK or INSR or PEAK1 or TNK1 or YES1 or CLK2 or ERBB4 or CLK3 or PRAG1 or FES or CSF1R or EPHB3 or LCK or EPHA10 or ROR1 or EPHB4 or SRC or NTRK1 or DDR1 or INSL3 or LYN | -
Protein-Tyrosine-Phosphate Phosphohydrolase | H2O + Protein Tyrosine Phosphate -> Orthophosphate + Protein-Tyrosine | cytosol | - | PTPRN or PTPRU or EYA2 or PTPN3 or PTPN21 or PTPN18 or PTPN23 or CDC14A or DUSP13B or PTPRH or PTPRC or CDC14B or DUSP12 or SSH1 or PTPN4 or MTMR3 or CDKN3 or CDC25B or EYA1 or PTPRS or PTPRZ1 or DUSP3 or PTPMT1 or PTPN5 or DUSP16 or PTPN6 or PTP4A1 or EYA4 or EPM2A or DUSP22 or DNAJC6 or DUSP1 or DUSP4 or PTPRB or PTPN12 or STYXL1 or DUSP9 or PTPRE or PTPRA or DUSP26 or PTPN22 or DUSP5 or DUSP6 or SSH2 or PTPRF or DUSP10 or ACP1 or PTPN7 or DUSP11 or PTPRG or PTPRJ or DUSP15 or PTPRO or PTPN14 or PTPRK or PTPRR or PTPRD or PTPRN2 or DUSP2 or PTPDC1 or EYA3 or CDC25C or DUSP23 or DUSP14 or DUSP19 or PTPN13 or CDC25A or DUSP7 or TPTE or DUSP18 or PTPN9 or FRMPD2 or SSH3 or PTPRM or PTPN2 or PTPN11 or PTP4A2 or PTP4A3 or DUSP8 or DUSP28 or DUSP29 or DUSP21 or PTPRT or PTPN1 or STYXL2 or CHMP4A | -

Genes: FGR, MATK, DYRK4, BTK, FYN, CLK1, INSRR, MUSK, MAP2K3, FLT4, EPHA3, ROS1, STYK1, TNK2, LTK, ERBB3, MAP2K4, TIE1, FGFR2, FGFR3, TESK2, EPHA8, TXK, MAP2K7, FGFR1, EPHA6, TYRO3, JAK2, ABL1, PTK6, HCK, BMX, FLT1, CSK, DYRK1B, TYK2, JAK3, MET, EPHB6, TESK1, MAP2K6, FRK, PTK7, TTK, CLK4, ITK, PDGFRB, ZAP70, EPHA4, TEK, PTK2B, FLT3, SRMS, MAP2K2, DYRK2, KDR, EPHB2, PDGFRA, EPHA7, TEC, BLK, MAP2K5, IGF1R, NTRK3, ERBB2, LMTK3, EPHA2, ABL2, DYRK3, EPHA5, EGFR, EPHA1, NTRK2, FER, MERTK, EPHB1, KIT, DYRK1A, FGFR4, JAK1, DDR2, RYK, MST1R, LMTK2, SYK, RET, AXL, SPRYD3, PBK, MAP2K1, ROR2, PTK2, ALK, INSR, PEAK1, TNK1, YES1, CLK2, ERBB4, CLK3, PRAG1, FES, CSF1R, EPHB3, LCK, EPHA10, ROR1, EPHB4, SRC, NTRK1, DDR1, INSL3, LYN, PTPRN, PTPRU, EYA2, PTPN3, PTPN21, PTPN18, PTPN23, CDC14A, DUSP13B, PTPRH, PTPRC, CDC14B, DUSP12, SSH1, PTPN4, MTMR3, CDKN3, CDC25B, EYA1, PTPRS, PTPRZ1, DUSP3, PTPMT1, PTPN5, DUSP16, PTPN6, PTP4A1, EYA4, EPM2A, DUSP22, DNAJC6, DUSP1, DUSP4, PTPRB, PTPN12, STYXL1, DUSP9, PTPRE, PTPRA, DUSP26, PTPN22, DUSP5, DUSP6, SSH2, PTPRF, DUSP10, ACP1, PTPN7, DUSP11, PTPRG, PTPRJ, DUSP15, PTPRO, PTPN14, PTPRK, PTPRR, PTPRD, PTPRN2, DUSP2, PTPDC1, EYA3, CDC25C, DUSP23, DUSP14, DUSP19, PTPN13, CDC25A, DUSP7, TPTE, DUSP18, PTPN9, FRMPD2, SSH3, PTPRM, PTPN2, PTPN11, PTP4A2, PTP4A3, DUSP8, DUSP28, DUSP29, DUSP21, PTPRT, PTPN1, STYXL2, CHMP4A, ADPRH

Subsystem: Protein modification